Others in Cronobacter sakazakii 696
Subsystem of AGORA2 Cronobacter sakazakii 696, a genome-scale metabolic model of Cronobacter sakazakii 696, version 2.01. It holds 3 reactions and 4 genes.

1. 2,3-dihydroxybenzoate adenylate synthase, EC 2.7.7.58
   2,3-Dihydroxybenzoate + ATP + H+ => (2,3-Dihydroxybenzoyl)adenylate + Diphosphate  (cytosol)
   Genes: BN128_RS25070

2. triphosphoribosyl-dephospho-CoA synthase
   ATP + Dephospho-CoA + H+ <=> Adenine + 2-(5-triphosphoribosyl)-3-dephospho-CoA  (cytosol)
   Genes: upp [WP_007763150.1] or BN128_RS14465

3. Peptide-methionine thioredoxin-disulfide S-oxidoreductase
   H2O + Peptide-L-methionine + Oxidized thioredoxin <=> Peptide-L-methionine (R)-S-oxide + Reduced thioredoxin  (cytosol)
   Genes: BN128_RS07440

Genes: BN128_RS25070, upp, BN128_RS14465, BN128_RS07440